Gut microbiome atlas model msp_0014: Thiamine metabolism
Organism: Eisenbergiella tayi (metagenomic species pangenome msp_0014)
12 reactions.
The model file names no subsystems; reactions are grouped by the subsystem or pathway that their identifiers have in BiGG, VMH, KEGG or MetaCyc, so a group may be only a fragment of its pathway.

1. 1-Deoxy-D-xylulose-5-phosphate pyruvate-lyase (carboxylating) (rxn03909), EC 2.2.1.7
   Pyruvate + H+ + Glyceraldehyde3-phosphate -> CO2 + 1-deoxy-D-xylulose5-phosphate  (cytosol)

2. L-cysteine:[ThiI] sulfurtransferase (rxn07292), EC 2.8.1.7
   L-Cysteine + C15811 <-> L-Alanine + C15812  (cytosol)

3. Thiamin diphosphate phosphohydrolase (rxn00436), EC 3.6.1.15
   H2O + TPP -> Phosphate + H+ + Thiamine phosphate  (cytosol)

4. ATP:thiamin-phosphate phosphotransferase (rxn00438), EC 2.7.4.16
   ATP + Thiamine phosphate <-> ADP + TPP  (cytosol)

5. ATP:thiamin pyrophosphotransferase (rxn00437), EC 2.7.4.15, 2.7.6.2
   ATP + TPP <-> ADP + Thiamin triphosphate  (cytosol)

6. thiamin phosphatase, extracellular (rxn01539), EC 3.1.3.-, 3.1.3.2
   H2O + Thiamine phosphate -> Phosphate + H+ + Thiamin  (cytosol)

7. ATP:thiamin pyrophosphotransferase (rxn00440), EC 2.7.6.2
   ATP + Thiamin -> AMP + TPP  (cytosol)

8. Thiamin hydrolase (rxn01537), EC 3.5.99.2
   H2O + Thiamin -> H+ + Toxopyrimidine + 4-Methyl-5--2-hydroxyethyl-thiazole  (cytosol)

9. ATP:4-amino-5-hydroxymethyl-2-methylpyrimidine 5-phosphotransferase (rxn02484), EC 2.7.1.49
   ATP + Toxopyrimidine -> ADP + 4-Amino-5-phosphomethyl-2-methylpyrimidine  (cytosol)

10. ATP:4-amino-2-methyl-5-phosphomethylpyrimidine phosphotransferase (rxn03108), EC 2.7.4.7
   ATP + 4-Amino-5-phosphomethyl-2-methylpyrimidine <-> ADP + 4-Amino-2-methyl-5-diphosphomethylpyrimidine  (cytosol)

11. 2-Methyl-4-amino-5-hydroxymethylpyrimidine-diphosphate:4-methyl-5- (rxn02305), EC 2.5.1.3
   H+ + 4-Methyl-5--2-phosphoethyl-thiazole + 4-Amino-2-methyl-5-diphosphomethylpyrimidine <-> PPi + Thiamine phosphate  (cytosol)

12. ATP:4-methyl-5-(2-hydroxyethyl)-thiazole 2-phosphotransferase (rxn03075), EC 2.7.1.50
   ATP + 4-Methyl-5--2-hydroxyethyl-thiazole -> ADP + 4-Methyl-5--2-phosphoethyl-thiazole  (cytosol)